test (samseaver/omic_amn_mm): Reactions with no subsystem
Organism: Arabidopsis thaliana
15 reactions and 27 genes.

1. PPTT (rxn03892_d0), EC 2.5.1.-, 2.5.1.33
   Isopentenyldiphosphate + pendp => PPi + H+ + all-trans-Hexaprenyl diphosphate  (stroma)
   Genes: GPS1 [AT2G34630] or SPS2 [AT1G17050] or SPS1 [AT1G78510]

2. trans-hexaprenyltranstransferase (rxn03891_d0), EC 2.5.1.-, 2.5.1.30
   Isopentenyldiphosphate + all-trans-Hexaprenyl diphosphate => PPi + H+ + all-trans-Heptaprenyl diphosphate  (stroma)
   Genes: GPS1 [AT2G34630] or SPS2 [AT1G17050] or SPS1 [AT1G78510]

3. OPPSYN-RXN (rxn31768_d0), EC 2.5.1.-
   Isopentenyldiphosphate + all-trans-Heptaprenyl diphosphate => PPi + H+ + Farnesylfarnesylgeraniol  (stroma)
   Genes: GPS1 [AT2G34630] or SPS2 [AT1G17050] or SPS1 [AT1G78510]

4. (E)-octaprenyl-diphosphate:isopentenyl-diphosphate (rxn37610_d0), EC 2.5.1.-, 2.5.1.84, 2.5.1.85
   Isopentenyldiphosphate + Farnesylfarnesylgeraniol => PPi + H+ + Solanesyl diphosphate  (stroma)
   Genes: GPS1 [AT2G34630] or SPS2 [AT1G17050] or SPS1 [AT1G78510]

5. (E)-nonaprenyl-diphosphate:isopentenyl-diphosphatenonaprenyltranstransferase (rxn14012_d0), EC 2.5.1.-
   Isopentenyldiphosphate + Solanesyl diphosphate => PPi + H+ + all trans Decaprenyl diphosphate  (stroma)
   Genes: GPS1 [AT2G34630] or SPS2 [AT1G17050] or SPS1 [AT1G78510]

6. 15-tetracosenoate-CoA ligase (rxn19246_d0), EC 6.2.1.3
   ATP + CoA + Nervonic acid => PPi + AMP + H+ + Nervonoyl-CoA  (stroma)
   Genes: LACS9 [AT1G77590]

7. CYSSYNMULTI-RXN (rxn19345_d0)
   Acetyl-CoA + L-Serine + H2S => CoA + Acetate + L-Cysteine  (stroma)
   Genes: SERAT2;1 [AT1G55920] and (CYSC1 [AT3G61440] or OASB [AT2G43750])

8. Plant Plastide (bio1_biomass)
   0.13 L-Glutamate [stroma] + 0.15 Glycine [stroma] + 0.161 L-Alanine [stroma] + 0.096 L-Lysine [stroma] + 0.098 L-Aspartate [stroma] + 0.11 L-Arginine [stroma] + 0.071 L-Glutamine [stroma] + 0.1 L-Serine [stroma] + 0.049 L-Methionine [stroma] + 0.024 L-Tryptophan [stroma] + 0.074 L-Phenylalanine [stroma] + 0.049 L-Tyrosine [stroma] + 0.029 L-Cysteine [stroma] + 0.172 L-Leucine [stroma] + 0.038 L-Histidine [stroma] + 0.096 L-Proline [stroma] + 0.127 L-Valine [stroma] + 0.096 L-Threonine [stroma] + 0.083 L-Isoleucine [stroma] + 0.056 L-Asparagine [stroma] + 0.109 IMP [stroma] + 0.109 UMP [cytosol] + 1.59 ALPHA-D-GLUCOSE [stroma] + 0.13 Glycerol-3-phosphate [stroma] + 0.55 4-Coumarate [cytosol] + 0.329 Palmitate [stroma] + 0.015 Oleate [stroma] + 0.011 ocdca [stroma] + 0.0757 Oxaloacetate [stroma] + 0.037 L-Malate [stroma] + 0.013 Citrate [cytosol] + 0.086 cis-Aconitate [stroma] + 0.039 L-Lactate [cytosol] + 0.2271 6-O-phosphonato-beta-D-fructofuranose [stroma] + 0.039 UDP-xylose [stroma] => 0.039 UDP [stroma]

9. photosystem I (rxn26754_d0), EC 1.97.1.12
   hn + Oxidized-ferredoxins + Plastocyanin-Reduced => Oxidized-Plastocyanins + Reduced-ferredoxins  (stroma)
   Genes: (PSAD-2 [AT1G03130] or PSAD-1 [AT4G02770]) and PSAL [AT4G12800] and (PSAE-2 [AT2G20260] or PSAE-1 [AT4G28750]) and psaC [ATCG01060] and PSI-P [AT2G46820] and PSAK [AT1G30380] and psaI [ATCG00510] and (PSAH2 [AT1G52230] or PSAH-1 [AT3G16140]) and PSAN [AT5G64040] and PSAG [AT1G55670] and psaJ [ATCG00630] and PSAO [AT1G08380] and psaB [ATCG00340] and psaA [ATCG00350] and PSAF [AT1G31330]

10. RXN-7614 (rxn24330_d0_f), EC 6.2.1.26
   ATP + CoA + Succinylbenzoate => ADP + Phosphate + Succinylbenzoyl-CoA  (stroma)
   Genes: AAE14 [AT1G30520]

11. RXN-7614 (rxn24330_d0_r), EC 6.2.1.26
   ADP + Phosphate + Succinylbenzoyl-CoA => ATP + CoA + Succinylbenzoate  (stroma)

12. RXN-2205 (rxn37767_d0_f), EC 2.6.1.-
   L-Methionine + 2-Oxo-5-methylthiopentanoic acid => 4-methylthio 2-oxobutyrate + Homomethionine  (stroma)
   Genes: BCAT3 [AT3G49680]

13. RXN-2205 (rxn37767_d0_r), EC 2.6.1.-
   4-methylthio 2-oxobutyrate + Homomethionine => L-Methionine + 2-Oxo-5-methylthiopentanoic acid  (stroma)

14. RXN-2205 (rxn37768_d0_f), EC 2.6.1.-
   L-Alanine + 2-Oxo-5-methylthiopentanoic acid => Pyruvate + Homomethionine  (stroma)
   Genes: BCAT3 [AT3G49680]

15. RXN-2205 (rxn37768_d0_r), EC 2.6.1.-
   Pyruvate + Homomethionine => L-Alanine + 2-Oxo-5-methylthiopentanoic acid  (stroma)

Genes: GPS1, SPS2, SPS1, LACS9, SERAT2;1, CYSC1, OASB, AAE14, PSAD-2, PSAD-1, PSAL, PSAE-2, PSAE-1, psaC, PSI-P, PSAK, psaI, PSAH2, PSAH-1, PSAN, PSAG, psaJ, PSAO, psaB, psaA, PSAF, BCAT3